Reactions with no subsystem in an organism or community that the file does not name (part 2 of 2)
Subsystem of output_orthofinder_from_sf301 (PaulineGHG/aucomana), a genome-scale metabolic model of an organism or community that the file does not name. It holds 296 reactions and 262 genes.

152. tRNA nucleotidyl transferase (TRNA-CYTIDYLYLTRANSFERASE-RXN)
   a tRNA precursor + 2 CTP + ATP => a tRNA containing a 3' CCA end + 3 diphosphate  (cytosol)
   Genes: EcHS_A3233

153. enterochelin esterase (RXN-14477)
   enterobactin + H2O => N-(2,3-dihydroxybenzoyl)-L-serine trimer + H+  (cytosol)
   Genes: EcHS_A0634

154. enterochelin esterase (RXN-14478)
   N-(2,3-dihydroxybenzoyl)-L-serine trimer + H2O => N-(2,3-dihydroxybenzoyl)-L-serine dimer + N-(2,3-dihydroxybenzoyl)-L-serine + H+  (cytosol)
   Genes: EcHS_A0634

155. enterochelin esterase (RXN-14479)
   N-(2,3-dihydroxybenzoyl)-L-serine dimer + H2O => 2 N-(2,3-dihydroxybenzoyl)-L-serine + H+  (cytosol)
   Genes: EcHS_A0634

156. putative synthetase/amidase (RXN-14727)
   propionamide + H2O => propanoate + ammonium  (cytosol)
   Genes: (EcHS_A4430) or (EcHS_A0247) or (EcHS_A3215) or (EcHS_A2963) or (EcHS_A0677) or (EcHS_A3168) or (EcHS_A1032)

157. putative synthetase/amidase (RXN-14728)
   acetamide + H2O => acetate + ammonium  (cytosol)
   Genes: (EcHS_A4430) or (EcHS_A3215) or (EcHS_A0247) or (EcHS_A2963) or (EcHS_A0677) or (EcHS_A3168) or (EcHS_A1032)

158. l-carnitine dehydratase (RXN-14936)
   crotonobetainyl-CoA + L-carnitine <=> crotono-betaine + (R)-carnitinyl-CoA  (cytosol)
   Genes: EcHS_A0042

159. L-fucose isomerase (RXN-14969)
   D-altropyranose <=> keto-D-psicose  (cytosol)
   Genes: EcHS_A2946

160. putative 1-aminocyclopropane-1-carboxylate deaminase (RXN-15149)
   1-aminocyclopropane-1-carboxylate <=> (2Z)-2-aminobut-2-enoate + H+  (cytosol)
   Genes: EcHS_A2018

161. phosphotransferase system enzyme IIA (RXN-15184)
   an [HPr protein]-Nπ-phospho-L-histidine [cytosol] + N-acetyl-α-D-glucosamine [extracellular] => N-acetyl-α-D-glucosamine 6-phosphate [cytosol] + an [HPr]-L-histidine [cytosol]
   Genes: EcHS_A3397

162. phosphotransferase system enzyme IIA (RXN-15185)
   an [HPr protein]-Nπ-phospho-L-histidine [cytosol] + N-acetyl-β-D-glucosamine [extracellular] => N-acetyl-β-D-glucosamine 6-phosphate [cytosol] + an [HPr]-L-histidine [cytosol]
   Genes: EcHS_A3397

163. N-acetylneuraminate lyase (aldolase) (RXN-15313)
   N-acetyl-β-neuraminate => N-acetyl-β-D-mannosamine + pyruvate  (cytosol)
   Genes: EcHS_A3413

164. putative nucleolar protein (RXN-15843)
   S-adenosyl-L-methionine + a cytosine2870 in 25S rRNA => S-adenosyl-L-homocysteine + a 5-methylcytosine2870 in 25S rRNA + H+  (cytosol)
   Genes: EcHS_A1926

165. CoA:apo-[acyl-carrier-protein] pantetheinephosphotransferase (RXN-16759)
   an apo-[LYS2 L-2-aminoadipyl-carrier-protein] + CoA => adenosine 3',5'-bisphosphate + a holo-[LYS2 L-2-aminoadipyl-carrier-protein] + H+  (cytosol)
   Genes: EcHS_A2718

166. N-acetylmuramoyl-l-alanine amidase I (RXN-16938)
   a peptidoglycan dimer with pentapeptide stems (meso-diaminopimelate containing) + H2O => a peptidoglycan dimer with pentapeptide stem (meso-diaminopimelate containing) + L-alanyl-γ-D-glutamyl-meso-2,6-diaminopimeloyl-D-alanyl-D-alanine  (cytosol)
   Genes: (EcHS_A4411) or (EcHS_A2572)

167. transcriptional regulator for nitrite reductase (cytochrome c552) (RXN-17392)
   a mature peptidoglycan (meso-diaminopimelate containing) => a mature peptidoglycan strand (non-reducing terminus) + a mature peptidoglycan with (L-alanyl-γ-D-glutamyl-meso-2,6-diaminopimeloyl-D-alanine) tetrapeptide  (cytosol)
   Genes: (EcHS_A1295) or (EcHS_A1295) or (EcHS_A2837) or (EcHS_A3124) or (EcHS_A0215)

168. membrane-bound lytic murein transglycosylase C (RXN-17393)
   a nascent peptidoglycan (meso-DAP containing) => a nascent peptidoglycan (meso-DAP containing) with GlcNAc terminus + a mature peptidoglycan with (L-alanyl-γ-D-glutamyl-meso-2,6-diaminopimeloyl-D-alanine) tetrapeptide  (cytosol)
   Genes: (EcHS_A3124) or (EcHS_A2837)

169. phosphoanhydride phosphorylase; pH 2.5 acid phosphatase (RXN-17495)
   D-myo-inositol (1,2,3,4,5)-pentakisphosphate + H2O => D-myo-inositol (2,3,4,5) tetrakisphosphate + phosphate  (cytosol)
   Genes: EcHS_A1089

170. phosphoanhydride phosphorylase; pH 2.5 acid phosphatase (RXN-17489)
   D-myo-inositol (2,3,4,5) tetrakisphosphate + H2O => D-myo-inositol (2,4,5) trisphosphate + phosphate  (cytosol)
   Genes: EcHS_A1089

171. phosphoanhydride phosphorylase; pH 2.5 acid phosphatase (RXN-17490)
   D-myo-inositol (2,4,5) trisphosphate + H2O => D-myo-inositol (2,5) bisphosphate + phosphate  (cytosol)
   Genes: EcHS_A1089

172. phosphoanhydride phosphorylase; pH 2.5 acid phosphatase (RXN-17493)
   D-myo-inositol (2,5) bisphosphate + H2O => 1D-myo-inositol 2-monophosphate + phosphate  (cytosol)
   Genes: EcHS_A1089

173. putative enzyme in biotin precursor biosynthesis (RXN-17577)
   ethyl acetate + H2O => acetate + ethanol + H+  (cytosol)
   Genes: EcHS_A3609

174. putative synthetase/amidase (RXN-17608)
   2-hydroxyisobutyramide + H2O => 2-hydroxy-2-methylpropanoate + ammonium  (cytosol)
   Genes: (EcHS_A4430) or (EcHS_A0247) or (EcHS_A3215) or (EcHS_A2963) or (EcHS_A0677) or (EcHS_A3168) or (EcHS_A1032)

175. alpha-galactosidase (RXN-17754)
   melibionate + H2O => α-D-galactopyranose + D-gluconate  (cytosol)
   Genes: EcHS_A4360

176. leucyl, phenylalanyl-tRNA-protein transferase (RXN-17847)
   an L-phenylalanyl-[tRNAPhe] + an N-terminal arginyl-[protein] => L-phenylalanyl-L-arginyl-[protein] + a tRNAPhe + H+  (cytosol)
   Genes: EcHS_A0989

177. leucyl, phenylalanyl-tRNA-protein transferase (RXN-17848)
   an L-phenylalanyl-[tRNAPhe] + an N-terminal L-lysyl-[protein] => L-phenylalanyl-L-lysyl-[protein] + a tRNAPhe + H+  (cytosol)
   Genes: EcHS_A0989

178. imidazole glycerol phosphate synthase subunit in heterodimer with HisH, imidazole glycerol phsphate synthase holoenzyme (RXN-17900)
   phosphoribulosylformimino-AICAR-phosphate + ammonium => D-erythro-1-(imidazol-4-yl)-glycerol 3-phosphate + 5-amino-1-(5-phospho-D-ribosyl)imidazole-4-carboxamide + H2O + H+  (cytosol)
   Genes: EcHS_A2164

179. gamma-glutamyltranspeptidase (RXN-18093)
   γ-glutamyl-p-nitroanilide + glycyl-glycine => 4-nitroaniline + γ-L-glutamyl-glycylglycine  (cytosol)
   Genes: EcHS_A3644

180. 4-alpha-glucanotransferase (amylomaltase) (RXN-1828)
   a long-linear α-D-glucan + α-D-glucopyranose <=> 2 a short 1,4-α-D-glucan  (cytosol)
   Genes: EcHS_A3614

181. formamidopyrimidine DNA glycosylase (RXN-18435)
   a 7,8-dihydro-8-oxoguanine in DNA + H2O => 7,8-dihydro-8-oxoguanine + a 5'-phospho-[DNA] + a [DNA]-nucleotide-3'-phosphate + 4-oxo-2-pentenal + 2 H+  (cytosol)
   Genes: EcHS_A3844

182. putative enzyme in biotin precursor biosynthesis (RXN-19416)
   cis-vaccenyl acetate + H2O => cis-vaccenyl alcohol + acetate + H+  (cytosol)
   Genes: EcHS_A3609

183. CoA:apo-[acyl-carrier-protein] pantetheinephosphotransferase (RXN-19477)
   an apo [peptidyl-carrier protein] + CoA => adenosine 3',5'-bisphosphate + a holo [peptidyl-carrier protein] + H+  (cytosol)
   Genes: EcHS_A2718

184. trimethylamine N-oxide reductase, cytochrome c-type subunit (RXN-19618)
   trimethylamine N-oxide + 2 a reduced TorC protein + 3 H+ => trimethylamine + 2 an oxidized TorC protein + H2O  (cytosol)
   Genes: EcHS_A1107

185. trimethylamine N-oxide reductase, cytochrome c-type subunit (RXN-19619)
   trimethylamine N-oxide + 2 a reduced TorY protein + 3 H+ => trimethylamine + 2 an oxidized TorY protein + H2O  (cytosol)
   Genes: EcHS_A1107

186. putative carbamate kinase (RXN-19659)
   carbamate + H2O + H+ <=> hydrogencarbonate + ammonium  (cytosol)
   Genes: EcHS_A0595

187. putative carbamate kinase (CARBAMATE-KINASE-RXN)
   ammonium + ATP + hydrogencarbonate <=> carbamoyl phosphate + ADP + H2O + H+  (cytosol)
   Genes: EcHS_A0595

188. putative pectinesterase (RXN-19782)
   a pectin + H2O => H+ + a pectate + methanol  (cytosol)
   Genes: EcHS_A0826

189. RNase I (RXN-19932)
   an [RNA] containing cytidine + H2O => an [RNA]-3'-cytidine-3'-phosphate + a 5'-hydroxy-ribonucleotide-3'-[RNA] + H+  (cytosol)
   Genes: EcHS_A0662

190. RNase I (RXN-19933)
   an [RNA] containing uridine + H2O => an [RNA]-3'-uridine-3'-phosphate + a 5'-hydroxy-ribonucleotide-3'-[RNA] + H+  (cytosol)
   Genes: EcHS_A0662

191. RNase I (RXN-19934)
   an [RNA] containing cytidine => an [RNA]-3'-cytidine-2',3'-cyclophosphate + a 5'-hydroxy-ribonucleotide-3'-[RNA]  (cytosol)
   Genes: EcHS_A0662

192. RNase I (RXN-19935)
   an [RNA]-3'-cytidine-2',3'-cyclophosphate + H2O => an [RNA]-3'-cytidine-3'-phosphate + H+  (cytosol)
   Genes: EcHS_A0662

193. RNase I (RXN-19936)
   an [RNA] containing uridine => an [RNA]-3'-uridine-2',3'-cyclophosphate + a 5'-hydroxy-ribonucleotide-3'-[RNA]  (cytosol)
   Genes: EcHS_A0662

194. RNase I (RXN-19937)
   an [RNA]-3'-uridine-2',3'-cyclophosphate + H2O => an [RNA]-3'-uridine-3'-phosphate + H+  (cytosol)
   Genes: EcHS_A0662

195. putative sulfatase (RXN-20165)
   4-nitrocatecholsulfate + H2O => H+ + 4-nitrocatechol + sulfate  (cytosol)
   Genes: (EcHS_A1583) or (EcHS_A2327)

196. glycerophosphodiester phosphodiesterase (RXN-20557)
   an sn-glycero-3-phospho-N-(acyl)ethanolamine + H2O => an N-acylethanolamine + sn-glycerol 3-phosphate + H+  (cytosol)
   Genes: (EcHS_A2379) or (EcHS_A3646)

197. 3-dehydroquinate synthase (RXN-20673)
   3-deoxy-D-arabino-heptulosonate 7-phosphate => 3-deoxy-D-arabino-heptulopyranuronate 7-phosphate  (cytosol)
   Genes: EcHS_A3585

198. 3-dehydroquinate synthase (RXN-20674)
   3-deoxy-D-arabino-heptulopyranuronate 7-phosphate => 3-dehydroquinate + phosphate  (cytosol)
   Genes: EcHS_A3585

199. alkyl hydroperoxide reductase (RXN-20691)
   a reduced + NAD+ => NADH + H+ + an oxidized  (cytosol)
   Genes: (EcHS_A0657) or (EcHS_A0658)

200. beta-lactamase (RXN-20894)
   ampicillin + H2O => (4S)-2-[(S)-[(2R)-2-amino-2-phenylacetamido](carboxylato)methyl]-5,5-dimethyl-1,3-thiazolidine-4-carboxylate + H+  (cytosol)
   Genes: EcHS_A4394

201. pyruvate dehydrogenase (d (RXN-21229)
   hydroxypyruvate + CoA + NAD+ => glycolyl-CoA + CO2 + NADH  (cytosol)
   Genes: (EcHS_A0119) or (EcHS_A0118)

202. DNA-(apurinic or apyrimidinic site) lyase (Fpg type) (RXN-21250)
   a pyrimidine base lesion in DNA + H2O => a 5'-phospho-[DNA] + a [DNA]-nucleotide-3'-phosphate + 4-oxo-2-pentenal + a modified nucleobase  (cytosol)
   Genes: EcHS_A0762

203. formamidopyrimidine DNA glycosylase (RXN-21266)
   a purine base lesion in DNA + H2O => a [DNA]-nucleotide-3'-phosphate + a 5'-phospho-[DNA] + 4-oxo-2-pentenal + a modified nucleobase  (cytosol)
   Genes: EcHS_A3844

204. D-amino acid dehydrogenase subunit (RXN-7563)
   D-arginine + H2O + an oxidized unknown electron carrier => 5-guanidino-2-oxopentanoate + ammonium + a reduced unknown two electron carrier  (cytosol)
   Genes: EcHS_A1292

205. probable hydroxyacylglutathione hydrolase (RXN-7919)
   S-(2-hydroxyacyl)glutathione + H2O => glutathione + a 2-hydroxy carboxylate + H+  (cytosol)
   Genes: EcHS_A0216

206. oxidoreductase for L-histidinal:NAD+ and L-histidinol:NAD+ (RXN-8001)
   histidinol + 2 NAD+ + H2O => L-histidine + 2 NADH + 3 H+  (cytosol)
   Genes: EcHS_A2159

207. heme d biosynthesis (RXN-8073)
   heme b + hydrogen peroxide => heme d  (cytosol)
   Genes: EcHS_A1813

208. component C of the 4HPA-hydroxylase (RXN-8506)
   FAD + NADH + 2 H+ => FADH2 + NAD+  (cytosol)
   Genes: EcHS_A4575

209. peptide methionine sulfoxide reductase (RXN-8668)
   a protein-L-methionine-(S)-S-oxide + a reduced thioredoxin => a [protein]-L-methionine + an oxidized thioredoxin + H2O  (cytosol)
   Genes: EcHS_A4473

210. 4-alpha-glucanotransferase (amylomaltase) (RXN-9023)
   an α-limit dextrin <=> a α-limit dextrin with short branches  (cytosol)
   Genes: EcHS_A3614

211. putative chaperonin (RXN0-1061)
   an unfolded protein + ATP + H2O => a protein + ADP + phosphate + H+  (cytosol)
   Genes: EcHS_A2211

212. ATP-binding component of serine protease (3.4.21.92-RXN)
   a protein + ATP + 2 H2O => 2 a peptide + ADP + phosphate + 3 H+  (cytosol)
   Genes: EcHS_A0986

213. putative membrane pump protein (3.4.24.23-RXN)
   a protein + H2O => 2 a peptide + 2 H+  (cytosol)
   Genes: EcHS_A0824

214. protease III (3.4.24.55-RXN)
   a protein + H2O => 2 a peptide + 2 H+  (cytosol)
   Genes: EcHS_A2967

215. heat shock protein HslVU, ATPase subunit (RXN0-5103)
   H2O + a protein => 2 a peptide + 2 H+  (cytosol)
   Genes: EcHS_A4163

216. enterobactin hydrolase (RXN0-1661)
   enterobactin + 3 H2O => 3 H+ + 3 N-(2,3-dihydroxybenzoyl)-L-serine  (cytosol)
   Genes: EcHS_A0634

217. uracil-DNA-glycosylase (RXN0-2584)
   a uracil in DNA + H2O => an apyrimidinic site in DNA + uracil  (cytosol)
   Genes: EcHS_A2737

218. excision nuclease subunit B (RXN0-2621)
   DNA with lesion + H2O => DNA without lesion  (cytosol)
   Genes: (EcHS_A4300) or (EcHS_A1823) or (EcHS_A0833) or (EcHS_A2011)

219. adenine glycosylase (RXN0-2661)
   DNA with adenine:7,8-dihydro-8-oxoguanine mismatch + H2O => an apurinic site within DNA + adenine  (cytosol)
   Genes: EcHS_A3122

220. isoaspartyl dipeptidase (RXN0-3241)
   β-aspartyl dipeptide + H2O => L-aspartate + a proteinogenic amino acid  (cytosol)
   Genes: EcHS_A4556

221. murein DD-endopeptidase (RXN0-3461)
   peptidoglycan D-alanyl-DAP crosslink + H2O => peptidoglycan tetrapeptide, glycan chain 1 + peptidoglycan tetrapeptide, glycan chain 2  (cytosol)
   Genes: (EcHS_A2480) or (EcHS_A2269)

222. DNA-dependent ATPase I and helicase II (RXN0-4261)
   ATP + H2O + a supercoiled duplex DNA => ADP + phosphate + 2 a single stranded DNA  (cytosol)
   Genes: (EcHS_A0853) or (EcHS_A0151) or (EcHS_A4038) or (EcHS_A1496) or (EcHS_A2322)

223. heptosyl transferase I (RXN0-5057)
   α-Kdo-(2->4)-α-Kdo-(2->6)-lipid IVA (E. coli) + ADP-L-glycero-β-D-manno-heptose => H+ + heptosyl-Kdo2-lipid IVA + ADP  (cytosol)
   Genes: EcHS_A3832

224. N-ethylmaleimide reductase (RXN0-5101)
   N-ethylmaleimide + NADPH + H+ => N-ethylsuccinimide + NADP+  (cytosol)
   Genes: EcHS_A1727

225. 3-methyl-adenine DNA glycosylase I (RXN0-5189)
   an N3-methyladenine in DNA + H2O => an apurinic site within DNA + 3-methyladenine  (cytosol)
   Genes: EcHS_A3749

226. membrane-bound lytic murein transglycosylase B (RXN0-5190)
   a peptidoglycan dimer (generic) => a lipid II + GlcNAc-1,6-anhydro-MurNAc-pentapeptide  (cytosol)
   Genes: (EcHS_A3124) or (EcHS_A2837)

227. zinc-transporting ATPase (RXN0-5205)
   Zn2+ [cytosol] + ATP [cytosol] + H2O [cytosol] => Zn2+ [extracellular] + ADP [cytosol] + phosphate [cytosol] + H+ [cytosol]
   Genes: EcHS_A3668

228. serine hydroxymethyltransferase (RXN0-5234)
   DL-allothreonine => acetaldehyde + glycine  (cytosol)
   Genes: EcHS_A2704

229. glutathione synthetase (RXN-20407)
   glycine + γ-L-glutamyl-D-alanine + ATP => norophthalmate + ADP + phosphate + H+  (cytosol)
   Genes: EcHS_A3105

230. methylase for 50S ribosomal subunit protein L11 (RXN0-5419)
   S-adenosyl-L-methionine + a non-methylated ribosomal protein L11 => a methylated ribosomal protein L11 + S-adenosyl-L-homocysteine  (cytosol)
   Genes: EcHS_A3451

231. tubulin-like GTP-binding protein and GTPase (RXN0-5462)
   GTP + H2O => H+ + GDP + phosphate  (cytosol)
   Genes: (EcHS_A1089) or (EcHS_A0101)

232. biotin sulfoxide reductase (RXN0-6277)
   d-biotin d-sulfoxide + a reduced thioredoxin => biotin + an oxidized thioredoxin + H2O  (cytosol)
   Genes: (EcHS_A3752) or (EcHS_A1967)

233. biotin-[acetyl CoA carboxylase] holoenzyme synthetase and biotin operon repressor (RXN0-7192)
   biotin + ATP + H+ => biotinyl-5'-adenylate + diphosphate  (cytosol)
   Genes: EcHS_A4207

234. biotin-[acetyl CoA carboxylase] holoenzyme synthetase and biotin operon repressor (RXN-22002)
   a [biotin carboxyl-carrier protein]-L-lysine + biotinyl-5'-adenylate => a [biotin carboxyl-carrier protein]-N6-biotinyl-L-lysine + AMP + 2 H+  (cytosol)
   Genes: EcHS_A4207

235. RNase E (RXN0-6521)
   RNase E mRNA processing substrate + H2O => RNase E processing product mRNA + an mRNA fragment  (cytosol)
   Genes: EcHS_A1207

236. RNase E (RXN0-6522)
   a 9S rRNA + 2 H2O => a 5S rRNA + 2 an rRNA fragment  (cytosol)
   Genes: EcHS_A1207

237. ribonuclease G (RXN0-6523)
   RNase G degradation substrate mRNA + H2O => 2 an mRNA fragment  (cytosol)
   Genes: (EcHS_A3436) or (EcHS_A1207)

238. bifunctional pyrimidine deaminase/reductase (RXN0-6565)
   5,6-dihydrothymine + NAD+ <=> thymine + NADH + H+  (cytosol)
   Genes: EcHS_A0485

239. ribosomal protein S6 modification protein (RXN0-6726)
   a [protein] C-terminal L-glutamate + L-glutamate + ATP => a [protein] C-terminal α-L-glutamate-α-L-glutamate + ADP + phosphate + H+  (cytosol)
   Genes: EcHS_A0955

240. 6-phospho-beta-glucosidase A (RXN0-6994)
   methyl β-D-glucoside 6-phosphate + H2O => β-D-glucose 6-phosphate + methanol  (cytosol)
   Genes: EcHS_A3060

241. putative beta-phosphoglucomutase (RXN-16996)
   glucose-1,6-bisphosphate + a β-phosphoglucomutase + H+ <=> β-D-glucose 6-phosphate + a phosphorylated β-phosphoglucomutase  (cytosol)
   Genes: EcHS_A1432

242. putative beta-phosphoglucomutase (RXN-16995)
   a phosphorylated β-phosphoglucomutase + β-D-glucopyranose 1-phosphate <=> glucose-1,6-bisphosphate + a β-phosphoglucomutase + H+  (cytosol)
   Genes: EcHS_A1432

243. acyltransferase for 30S ribosomal subunit protein S18 (RXN0-7160)
   a [protein]-L-lysine + acetyl-CoA => a [protein]-N6-acetyl-L-lysine + CoA + H+  (cytosol)
   Genes: EcHS_A4607

244. sigma cross-reacting protein 27A (SCRP-27A) (RXN0-7173)
   glyoxal + H2O => glycolate + H+  (cytosol)
   Genes: EcHS_A3402

245. PII-uridylyltransferase (RXN0-7378)
   PIIPROTEIN-CPLX + UTP => CPLX0-8568 + diphosphate  (cytosol)
   Genes: EcHS_A0169

246. PII-uridylyltransferase (RXN0-801)
   PROTEIN-PII2 + UTP => diphosphate + URIDYLYL-PII2  (cytosol)
   Genes: EcHS_A0169

247. cyclopropane fatty acyl phospholipid synthase (RXN1G01-65)
   S-adenosyl-L-methionine + a [phospholipid]-palmitoleate => a [phospholipid]-8-(2-hexylcyclopropyl)octanoate + S-adenosyl-L-homocysteine + H+  (cytosol)
   Genes: EcHS_A1741

248. dethiobiotin synthetase (RXN1ZN3-9)
   (7R,8S)-diaminononanoate + CO2 => (7R,8S)-8-amino-7-(carboxyamino)nonanoate + 2 H+  (cytosol)
   Genes: EcHS_A0832

249. pyruvate formate lyase activating enzyme 1 (TDCEACT-RXN)
   a [formate C acetyltransferase]-glycine + S-adenosyl-L-methionine + a reduced flavodoxin => a [formate C acetyltransferase]-glycin -2-yl radical + 5'-deoxyadenosine + L-methionine + a flavodoxin semiquinone + H+  (cytosol)
   Genes: (EcHS_A1008) or (EcHS_A4186)

250. phosphotransferase system enzyme IIA (TRANS-RXN-167)
   an [HPr protein]-Nπ-phospho-L-histidine [cytosol] + N-Acetyl-D-glucosamine [extracellular] => an [HPr]-L-histidine [cytosol] + N-acetyl-D-glucosamine 6-phosphate [cytosol]
   Genes: EcHS_A3397

251. phosphotransferase system enzyme IIA (TRANS-RXN-167A)
   an [HPr protein]-Nπ-phospho-L-histidine [cytosol] + D-glucosamine [extracellular] => D-glucosamine 6-phosphate [cytosol] + an [HPr]-L-histidine [cytosol]
   Genes: EcHS_A3397

252. ATPase of high-affinity potassium transport system, A chain (TRANS-RXN-2)
   ATP [cytosol] + H2O [cytosol] + K+ [extracellular] => ADP [cytosol] + phosphate [cytosol] + H+ [cytosol] + K+ [cytosol]
   Genes: EcHS_A0745

253. G protein coupled Fe2+ transport (TRANS-RXN-424)
   Fe2+ [extracellular] + GTP [cytosol] + H2O [cytosol] => Fe2+ [cytosol] + GDP [cytosol] + phosphate [cytosol] + H+ [cytosol]
   Genes: EcHS_A3606

254. zinc-transporting ATPase (TRANS-RXN-452)
   Pb2+ [cytosol] + ATP [cytosol] + H2O [cytosol] => Pb2+ [extracellular] + ADP [cytosol] + phosphate [cytosol] + H+ [cytosol]
   Genes: EcHS_A3668

255. muropeptide:proton symport (TRANS-RXN0-226)
   H+ [extracellular] + GlcNAc-1,6-anhMurNAc-L-Ala-γ-D-Glu-DAP-D-Ala [extracellular] <=> H+ [cytosol] + GlcNAc-1,6-anhMurNAc-L-Ala-γ-D-Glu-DAP-D-Ala [cytosol]
   Genes: EcHS_A0508

256. muropeptide:proton symport (TRANS-RXN0-258)
   H+ [extracellular] + N-acetyl-β-D-glucosamine-1,6-anhydro-N-acetyl-β-D-muramate [extracellular] <=> H+ [cytosol] + N-acetyl-β-D-glucosamine-1,6-anhydro-N-acetyl-β-D-muramate [cytosol]
   Genes: EcHS_A0508

257. phosphotransferase system enzyme II (TRANS-RXN0-574)
   D-glucopyranose [extracellular] => D-glucopyranose [cytosol]
   Genes: EcHS_A1696

258. phosphotransferase system enzyme II (TRANS-RXN0-575)
   maltose [extracellular] => maltose [cytosol]
   Genes: EcHS_A1696

259. pseudouridylate synthase I (TRNA-PSEUDOURIDINE-SYNTHASE-I-RXN)
   a uridine38-40 in tRNA => a pseudouridine38-40 in tRNA  (cytosol)
   Genes: EcHS_A2469

260. tRNA (uracil-5-)-methyltransferase (TRNA-URACIL-5--METHYLTRANSFERASE-RXN)
   S-adenosyl-L-methionine + a uracil54 in tRNA => a 5-methyluracil54 in tRNA + S-adenosyl-L-homocysteine + H+  (cytosol)
   Genes: EcHS_A4199

261. acyltransferase for 30S ribosomal subunit protein S18 (TUBULIN-N-ACETYLTRANSFERASE-RXN)
   acetyl-CoA + an [α-tubuline]-L-lysine <=> an [α-tubulin]-N6-acetyl-L-lysine + CoA + H+  (cytosol)
   Genes: EcHS_A4607

262. UDP-sugar hydrolase (5-nucleotidase) (UDPSUGARHYDRO-RXN)
   a UDP-sugar + H2O => UMP + an α-D-aldose 1-phosphate + 2 H+  (cytosol)
   Genes: EcHS_A0557

263. PII-uridylyltransferase (URITRANS-RXN)
   a PII protein + UTP <=> a uridylylated PII protein + diphosphate  (cytosol)
   Genes: EcHS_A0169

264. GTP:uridine 5'-phosphotransferase (URKI-RXN)
   uridine + GTP => H+ + UMP + GDP  (cytosol)
   Genes: EcHS_A2206

265. polynucleotide phosphorylase (2.7.7.8-RXN)
   a single-stranded RNA + phosphate <=> a single-stranded RNA + a nucleoside diphosphate  (cytosol)
   Genes: EcHS_A3356

266. RNase PH (TRNA-NUCLEOTIDYLTRANSFERASE-RXN)
   a ribonucleic acid + phosphate <=> a ribonucleic acid + a nucleoside diphosphate  (cytosol)
   Genes: EcHS_A3852

267. RNA polymerase, alpha subunit (DNA-DIRECTED-RNA-POLYMERASE-RXN)
   a nucleoside triphosphate + a ribonucleic acid <=> diphosphate + a ribonucleic acid  (cytosol)
   Genes: (EcHS_A3489) or (EcHS_A3860) or (EcHS_A4220) or (EcHS_A4221)

268. poly(A) polymerase I (POLYNUCLEOTIDE-ADENYLYLTRANSFERASE-RXN)
   ATP + a ribonucleic acid => diphosphate + a ribonucleic acid  (cytosol)
   Genes: EcHS_A0146

269. DNA polymerase I, 3 --> 5 polymerase, 5 --> 3 and 3 --> 5 exonuclease (3.1.11.2-RXN)
   a [DNA]-3'-hydroxyl + H2O => a [DNA]-3'-hydroxyl + a 2'-deoxyribonucleoside 5'-monophosphate  (cytosol)
   Genes: EcHS_A4088

270. 2-acyl-glycerophospho-ethanolamine acyltransferase; acyl-acyl-carrier protein synthetase (ACYLGPEACYLTRANS-RXN)
   an acyl-[acyl-carrier protein] + a 2-acyl-1-lyso-phosphatidylethanolamine <=> a soluble [acyl-carrier protein] + an L-1-phosphatidylethanolamine  (cytosol)
   Genes: EcHS_A2983

271. 2-acyl-glycerophospho-ethanolamine acyltransferase; acyl-acyl-carrier protein synthetase (RXN-13264)
   laurate + a soluble [acyl-carrier protein] + ATP => a dodecanoyl-[acp] + AMP + diphosphate  (cytosol)
   Genes: EcHS_A2983

272. 2-acyl-glycerophospho-ethanolamine acyltransferase; acyl-acyl-carrier protein synthetase (RXN-13266)
   tetradecanoate + a soluble [acyl-carrier protein] + ATP => AMP + diphosphate + a myristoyl-[acp]  (cytosol)
   Genes: EcHS_A2983

273. 2-acyl-glycerophospho-ethanolamine acyltransferase; acyl-acyl-carrier protein synthetase (RXN-13267)
   palmitate + a soluble [acyl-carrier protein] + ATP => a palmitoyl-[acp] + AMP + diphosphate  (cytosol)
   Genes: EcHS_A2983

274. 2-acyl-glycerophospho-ethanolamine acyltransferase; acyl-acyl-carrier protein synthetase (RXN-16463)
   5-hexenoate + a soluble [acyl-carrier protein] + ATP => a 5-hexenoyl-[acp] + AMP + diphosphate  (cytosol)
   Genes: EcHS_A2983

275. 2-acyl-glycerophospho-ethanolamine acyltransferase; acyl-acyl-carrier protein synthetase (RXN-5741)
   octanoate + a soluble [acyl-carrier protein] + ATP => an octanoyl-[acp] + AMP + diphosphate  (cytosol)
   Genes: EcHS_A2983

276. Long-chain-fatty-acid--acyl-carrier protein ligase (RXN0-5513)
   ATP + a soluble [acyl-carrier protein] + a 2,3,4-saturated fatty acid => a 2,3,4-saturated fatty acyl-[acp] + AMP + diphosphate  (cytosol)
   Genes: EcHS_A2983

277. apolipoprotein N-acyltransferase, copper homeostasis protein (RXN-19774)
   an (S-diacyl-sn-glyceryl)-L-cysteinyl-[apolipoprotein] + an L-1-phosphatidylethanolamine => an N-acyl-(S-diacyl-sn-glyceryl)-L-cysteinyl-[lipoprotein] + a 2-acyl-1-lyso-phosphatidylethanolamine + H+  (cytosol)
   Genes: EcHS_A0704

278. lysophospholipase L(2) (RXN-19311)
   a 2-acyl-1-lyso-phosphatidylethanolamine + H2O => a carboxylate + sn-glycero-3-phosphoethanolamine + H+  (cytosol)
   Genes: EcHS_A4049

279. putative aldose reductase (ALDEHYDE-REDUCTASE-RXN)
   a sugar alcohol + NAD(P)+ <=> an aldose + NAD(P)H + H+  (cytosol)
   Genes: EcHS_A0211

280. quinone oxidoreductase (NQOR-RXN)
   an electron-transfer quinone + NAD(P)H + H+ => an electron-transfer quinol + NAD(P)+  (cytosol)
   Genes: EcHS_A4291

281. dihydropteridine reductase (RXN-14245)
   (6R)-L-erythro-6,7-dihydrobiopterin + NAD(P)H + H+ => (6R)-L-erythro-5,6,7,8-tetrahydrobiopterin + NAD(P)+  (cytosol)
   Genes: EcHS_A2705

282. pyrroline-5-carboxylate reductase (RXN66-546)
   NAD(P)H + (3R,5S)-3-hydroxy-1-pyrroline-5-carboxylate + 2 H+ => trans-4-hydroxy-L-proline + NAD(P)+  (cytosol)
   Genes: EcHS_A0454

283. cytoplasmic alpha-amylase (ALPHA-AMYL-RXN)
   a (1→4)-α-D-glucan + H2O => a (1→4)-α-D-glucan  (cytosol)
   Genes: EcHS_A2027

284. maltodextrin glucosidase (MALTODEXGLUCOSID-RXN)
   a (1→4)-α-D-glucan + H2O => a (1→4)-α-D-glucan + D-glucopyranose  (cytosol)
   Genes: EcHS_A0473

285. 1,4-alpha-glucan branching enzyme (RXN-7710)
   a (1→4)-α-D-glucan => starch  (cytosol)
   Genes: EcHS_A3632

286. alpha-amylase (RXN0-5181)
   a (1→4)-α-D-glucan + H2O => a (1→4)-α-D-glucan + maltohexaose  (cytosol)
   Genes: EcHS_A3774

287. phosphoglyceromutase 1 (RXN-15509)
   a [protein]-L-histidine + 2,3-diphospho-D-glycerate <=> a [protein]-Nπ-phospho-L-histidine + 2/3-phospho-D-glycerate  (cytosol)
   Genes: EcHS_A0809

288. phosphoglyceromutase 1 (RXN-15512)
   a [protein]-Nπ-phospho-L-histidine + 2/3-phospho-D-glycerate <=> a [protein]-L-histidine + 2,3-diphospho-D-glycerate  (cytosol)
   Genes: EcHS_A0809

289. phosphoglyceromutase 1 (RXN-15510)
   a [protein]-Nπ-phospho-L-histidine + 2-phospho-D-glycerate <=> a [protein]-L-histidine + 2,3-diphospho-D-glycerate  (cytosol)
   Genes: EcHS_A0809

290. membrane-bound lytic murein transglycosylase B (RXN-17391)
   a mature peptidoglycan(n) (meso-DAP containing) => a mature peptidoglycan(n) (meso-DAP containing) + GlcNAc-1,6-anhMurNAc-L-Ala-γ-D-Glu-DAP-D-Ala  (cytosol)
   Genes: (EcHS_A3124) or (EcHS_A2959) or (EcHS_A0215) or (EcHS_A2837)

291. alkyl hydroperoxide reductase (RXN-19953)
   a [2-Cys peroxiredoxin] with reduced L-cysteine residues + an organic hydroperoxide => a [2-Cys peroxiredoxin] with hydroxylated L-cysteine + an alcohol  (cytosol)
   Genes: (EcHS_A0657) or (EcHS_A0658) or (EcHS_A1439)

292. alkyl hydroperoxide reductase (RXN-19954)
   a [2-Cys peroxiredoxin] with hydroxylated L-cysteine => a [2-Cys peroxiredoxin] with a disulfide bond + H2O  (cytosol)
   Genes: (EcHS_A0657) or (EcHS_A0658) or (EcHS_A1439)

293. alkyl hydroperoxide reductase (RXN-20692)
   a [2-Cys peroxiredoxin] with a disulfide bond + a reduced => a [2-Cys peroxiredoxin] with reduced L-cysteine residues + an oxidized  (cytosol)
   Genes: (EcHS_A0657) or (EcHS_A0658)

294. thiol peroxidase (RXN0-5468)
   a reduced thioredoxin + a [2-Cys peroxiredoxin] with a disulfide bond => an oxidized thioredoxin + a [2-Cys peroxiredoxin] with reduced L-cysteine residues  (cytosol)
   Genes: EcHS_A1439

295. cytochrome b(561) (RXN-20148)
   2 superoxide [extracellular] + a ubiquinone [cytosol] + 2 H+ [cytosol] => 2 dioxygen [extracellular] + an ubiquinol [cytosol]
   Genes: EcHS_A1500

296. cytochrome o ubiquinol oxidase (RXN-21817)
   2 an ubiquinol [cytosol] + dioxygen [cytosol] + 8 H+ [cytosol] => 2 a ubiquinone [cytosol] + 8 H+ [extracellular] + 2 H2O [cytosol]
   Genes: (EcHS_A0505) or (EcHS_A0504)